Lysine metabolism in Bifidobacterium breve MCC 1454
Subsystem of AGORA2 Bifidobacterium breve MCC 1454, a genome-scale metabolic model of Bifidobacterium breve MCC 1454, version 2.01. It holds 8 reactions and 5 genes.

1. dihydrodipicolinate synthase, EC 4.3.3.7
   L-Aspartate 4-semialdehyde + Pyruvate -> 2,3-Dihydrodipicolinate + 2 H2O + H+  (cytosol)

2. dihydrodipicolinate reductase (NADPH), EC 1.3.1.26
   2,3-Dihydrodipicolinate + H+ + NADPH -> NADP+ + 2,3,4,5-Tetrahydrodipicolinate  (cytosol)

3. tetrahydrodipicolinate succinylase, EC 2.3.1.117
   H2O + Succinyl-CoA + 2,3,4,5-Tetrahydrodipicolinate -> CoA + N-Succinyl-2-L-amino-6-oxoheptanedioate  (cytosol)
   Genes: BBM1454_RS09135

4. succinyldiaminopimelate transaminase, EC 2.6.1.17
   2-Oxoglutarate + N-Succinyl-LL-2,6-diaminoheptanedioate <-> L-glutamate + N-Succinyl-2-L-amino-6-oxoheptanedioate  (cytosol)
   Genes: BBM1454_RS04320

5. L-2-Amino-6-oxopimelate conversion to 2,3,4,5-Tetrahydrodipicolinate (spontaneous)
   L-2-Amino-6-oxopimelate -> H2O + H+ + 2,3,4,5-Tetrahydrodipicolinate  (cytosol)

6. succinyl-diaminopimelate desuccinylase, EC 3.5.1.18
   H2O + N-Succinyl-LL-2,6-diaminoheptanedioate -> LL-2,6-Diaminoheptanedioate + Succinate  (cytosol)
   Genes: BBM1454_RS03230

7. diaminopimelate epimerase, EC 5.1.1.7
   LL-2,6-Diaminoheptanedioate <-> meso-2,6-Diaminoheptanedioate  (cytosol)
   Genes: BBM1454_RS04125

8. diaminopimelate decarboxylase, EC 4.1.1.20
   meso-2,6-Diaminoheptanedioate + H+ -> CO2 + L-lysine  (cytosol)
   Genes: BBM1454_RS03315